# Biosynthesis of cofactors - Cronobacter universalis (part 2 of 2)
KEGG pathway cui01240
Organism: Cronobacter universalis (Prokaryotes > Bacteria > Enterobacteria > Cronobacter)
Derived from the reference map by orthology, which does not show that the pathway is active here.
Only part of this genome's gene assignments is listed here.

Pyridoxal phosphate biosynthesis, erythrose-4P => pyridoxal-P (module M00124, complete in this genome)
3. 2-Oxo-3-hydroxy-4-phosphobutanoate <=> O-Phospho-4-hydroxy-L-threonine. O-Phospho-4-hydroxy-L-threonine + 2-Oxoglutarate <=> 2-Oxo-3-hydroxy-4-phosphobutanoate + L-Glutamate (R05085, EC 2.6.1.52). Catalysed by phosphoserine aminotransferase: AFK65_06980.
4. O-Phospho-4-hydroxy-L-threonine => 2-Amino-3-oxo-4-phosphonooxybutyrate. O-Phospho-4-hydroxy-L-threonine + NAD+ <=> 2-Amino-3-oxo-4-phosphonooxybutyrate + NADH + H+ (R05681, EC 1.1.1.262). Catalysed by 4-hydroxythreonine-4-phosphate dehydrogenase: pdxA (AFK65_03420).
5. 2-Amino-3-oxo-4-phosphonooxybutyrate => 3-Amino-2-oxopropyl phosphate. 2-Amino-3-oxo-4-phosphonooxybutyrate <=> 3-Amino-2-oxopropyl phosphate + CO2 (R07406, EC 1.1.1.262). Catalysed by 4-hydroxythreonine-4-phosphate dehydrogenase: pdxA.
6. 3-Amino-2-oxopropyl phosphate => Pyridoxine phosphate. 3-Amino-2-oxopropyl phosphate + 1-Deoxy-D-xylulose 5-phosphate <=> Pyridoxine phosphate + Orthophosphate + 2 H2O (R05838, EC 2.6.99.2). Catalysed by pyridoxine 5-phosphate synthase: AFK65_14835.
7. Pyridoxine phosphate => Pyridoxal phosphate. Pyridoxine phosphate + Oxygen <=> Hydrogen peroxide + Pyridoxal phosphate (R00278, EC 1.4.3.5). Catalysed by pyridoxamine 5'-phosphate oxidase: AFK65_09010.

De novo pyrimidine biosynthesis, glutamine (+ PRPP) => UMP (module M00051, complete in this genome)
1. L-Glutamine => Carbamoyl phosphate. 2 ATP + L-Glutamine + HCO3- + H2O <=> 2 ADP + Orthophosphate + L-Glutamate + Carbamoyl phosphate (R00575, EC 6.3.5.5). Catalysed by carbamoyl-phosphate synthase large subunit: carB (AFK65_03370); carbamoyl-phosphate synthase small subunit: AFK65_03365.
2. Carbamoyl phosphate => N-Carbamoyl-L-aspartate. Carbamoyl phosphate + L-Aspartate <=> Orthophosphate + N-Carbamoyl-L-aspartate (R01397, EC 2.1.3.2). Catalysed by aspartate carbamoyltransferase catalytic subunit: AFK65_02520; aspartate carbamoyltransferase regulatory subunit: AFK65_02515.
3. N-Carbamoyl-L-aspartate => (S)-Dihydroorotate. (S)-Dihydroorotate + H2O <=> N-Carbamoyl-L-aspartate (R01993, EC 3.5.2.3). Catalysed by dihydroorotase: AFK65_07560, AFK65_16875.
4. (S)-Dihydroorotate => Orotate. (S)-Dihydroorotate + Quinone <=> Orotate + Hydroquinone (R01868, EC 1.3.5.2). Catalysed by dihydroorotate dehydrogenase: AFK65_07145.
5. Orotate + 5-Phospho-alpha-D-ribose 1-diphosphate => Orotidine 5'-phosphate. Orotidine 5'-phosphate + Diphosphate <=> Orotate + 5-Phospho-alpha-D-ribose 1-diphosphate (R01870, EC 2.4.2.10). Catalysed by orotate phosphoribosyltransferase: pyrE (AFK65_19440).
6. Orotidine 5'-phosphate => UMP. Orotidine 5'-phosphate <=> UMP + CO2 (R00965, EC 4.1.1.23). Catalysed by orotidine-5'-phosphate decarboxylase: AFK65_11030.

Pyrimidine ribonucleotide biosynthesis, UMP => UDP/UTP,CDP/CTP (module M00052, complete in this genome)
1. UMP <=> UDP. ATP + UMP <=> ADP + UDP (R00158, EC 2.7.4.22). Catalysed by uridylate kinase: AFK65_03945.
2. UDP <=> UTP. ATP + UDP <=> ADP + UTP (R00156, EC 2.7.4.6). Catalysed by nucleoside-diphosphate kinase: AFK65_14625.
3. UTP => CTP. ATP + UTP + Ammonia <=> ADP + Orthophosphate + CTP (R00571, EC 6.3.4.2). Catalysed by CTP synthase: pyrG (AFK65_15530). Alternatively: ATP + UTP + L-Glutamine + H2O <=> ADP + Orthophosphate + CTP + L-Glutamate (R00573, EC 6.3.4.2). Catalysed by CTP synthase: pyrG.
4. CTP <=> CDP. ATP + CDP <=> ADP + CTP (R00570, EC 2.7.4.6). Catalysed by nucleoside-diphosphate kinase: AFK65_14625.

NAD biosynthesis, aspartate => quinolinate => NAD (module M00115, complete in this genome)
1. L-Aspartate => Iminoaspartate. L-Aspartate + Oxygen <=> Iminoaspartate + Hydrogen peroxide (R00481, EC 1.4.3.16). Catalysed by L-aspartate oxidase: AFK65_14885.
2. Iminoaspartate => Quinolinate. Quinolinate + 2 H2O + Orthophosphate <=> Iminoaspartate + Glycerone phosphate (R04292, EC 2.5.1.72). Catalysed by quinolinate synthase: AFK65_06210.
3. Quinolinate => Nicotinate D-ribonucleotide. Nicotinate D-ribonucleotide + Diphosphate + CO2 <=> Quinolinate + 5-Phospho-alpha-D-ribose 1-diphosphate (R03348, EC 2.4.2.19). Catalysed by nicotinate-nucleotide pyrophosphorylase (carboxylating): AFK65_03675.
4. Nicotinate D-ribonucleotide => Deamino-NAD+. ATP + Nicotinate D-ribonucleotide <=> Diphosphate + Deamino-NAD+ (R03005, EC 2.7.7.18). Catalysed by nicotinate-nucleotide adenylyltransferase: AFK65_05800.
5. Deamino-NAD+ => NAD+. ATP + Deamino-NAD+ + Ammonia <=> AMP + Diphosphate + NAD+ (R00189, EC 6.3.1.5). Catalysed by NAD+ synthase: nadE (AFK65_08295).

Pantothenate biosynthesis, valine/L-aspartate => pantothenate (module M00119, complete in this genome)
1. L-Valine <=> 3-Methyl-2-oxobutanoic acid. L-Valine + 2-Oxoglutarate <=> 3-Methyl-2-oxobutanoic acid + L-Glutamate (R01214, EC 2.6.1.42). Catalysed by branched-chain amino acid aminotransferase: AFK65_00855.
2. 3-Methyl-2-oxobutanoic acid => 2-Dehydropantoate. 5,10-Methylenetetrahydrofolate + 3-Methyl-2-oxobutanoic acid + H2O <=> Tetrahydrofolate + 2-Dehydropantoate (R01226, EC 2.1.2.11). Catalysed by 3-methyl-2-oxobutanoate hydroxymethyltransferase: panB (AFK65_03810).
3. 2-Dehydropantoate => (R)-Pantoate. (R)-Pantoate + NADP+ <=> 2-Dehydropantoate + NADPH + H+ (R02472, EC 1.1.1.169). Catalysed by 2-dehydropantoate 2-reductase: AFK65_04965.
4. New starting compound: L-Aspartate => beta-Alanine. L-Aspartate <=> beta-Alanine + CO2 (R00489, EC 4.1.1.11). Catalysed by aspartate 1-decarboxylase: AFK65_03800.
5. (R)-Pantoate + beta-Alanine => Pantothenate. ATP + (R)-Pantoate + beta-Alanine <=> AMP + Diphosphate + Pantothenate (R02473, EC 6.3.2.1). Catalysed by pantoate--beta-alanine ligase: panC (AFK65_03805).

Coenzyme A biosynthesis, pantothenate => CoA (module M00120, complete in this genome)
1. Pantothenate => D-4'-Phosphopantothenate. ATP + Pantothenate <=> ADP + D-4'-Phosphopantothenate (R03018, EC 2.7.1.33). Catalysed by type I pantothenate kinase: AFK65_01535.
2. D-4'-Phosphopantothenate => (R)-4'-Phosphopantothenoyl-L-cysteine. CTP + D-4'-Phosphopantothenate + L-Cysteine <=> CMP + Diphosphate + (R)-4'-Phosphopantothenoyl-L-cysteine (R04231, EC 6.3.2.5). Catalysed by phosphopantothenoylcysteine decarboxylase / phosphopantothenate---cysteine ligase: AFK65_19425.
3. (R)-4'-Phosphopantothenoyl-L-cysteine => Pantetheine 4'-phosphate. (R)-4'-Phosphopantothenoyl-L-cysteine <=> Pantetheine 4'-phosphate + CO2 (R03269, EC 4.1.1.36). Catalysed by phosphopantothenoylcysteine decarboxylase / phosphopantothenate---cysteine ligase: AFK65_19425.
4. Pantetheine 4'-phosphate => Dephospho-CoA. ATP + Pantetheine 4'-phosphate <=> Diphosphate + Dephospho-CoA (R03035, EC 2.7.7.3). Catalysed by pantetheine-phosphate adenylyltransferase: coaD (AFK65_19400).
5. Dephospho-CoA => CoA. ATP + Dephospho-CoA <=> ADP + CoA (R00130, EC 2.7.1.24). Catalysed by dephospho-CoA kinase: coaE (AFK65_03650).

Biotin biosynthesis, pimeloyl-ACP/CoA => biotin (module M00123, complete in this genome)
1. Pimeloyl-[acyl-carrier protein] => 8-Amino-7-oxononanoate. Pimeloyl-[acyl-carrier protein] + L-Alanine <=> 8-Amino-7-oxononanoate + Acyl-carrier protein + CO2 (R10124, EC 2.3.1.47). Catalysed by 8-amino-7-oxononanoate synthase: AFK65_06320.
2. New starting compound: Pimeloyl-CoA => 8-Amino-7-oxononanoate. Pimeloyl-CoA + L-Alanine <=> 8-Amino-7-oxononanoate + CoA + CO2 (R03210, EC 2.3.1.47). Catalysed by 8-amino-7-oxononanoate synthase: AFK65_06320.
3. 8-Amino-7-oxononanoate => 7,8-Diaminononanoate. S-Adenosyl-L-methionine + 8-Amino-7-oxononanoate <=> S-Adenosyl-4-methylthio-2-oxobutanoate + 7,8-Diaminononanoate (R03231, EC 2.6.1.62). Catalysed by adenosylmethionine---8-amino-7-oxononanoate aminotransferase: AFK65_06310.
4. 7,8-Diaminononanoate => Dethiobiotin. ATP + 7,8-Diaminononanoate + CO2 <=> ADP + Orthophosphate + Dethiobiotin (R03182, EC 6.3.3.3). Catalysed by dethiobiotin synthetase: bioD (AFK65_06330), AFK65_10480.
5. Dethiobiotin => Biotin. Dethiobiotin + Sulfur donor + 2 S-Adenosyl-L-methionine + 2 e- + 2 H+ <=> Biotin + 2 L-Methionine + 2 5'-Deoxyadenosine (R01078, EC 2.8.1.6). Catalysed by biotin synthase: AFK65_06315.

Molybdenum cofactor biosynthesis, GTP => molybdenum cofactor (module M00880, complete in this genome)
1. GTP => (8S)-3',8-Cyclo-7,8-dihydroguanosine 5'-triphosphate. GTP + S-Adenosyl-L-methionine + Reduced acceptor <=> (8S)-3',8-Cyclo-7,8-dihydroguanosine 5'-triphosphate + 5'-Deoxyadenosine + L-Methionine + Acceptor (R09394, EC 4.1.99.22). Catalysed by GTP 3',8-cyclase: moaA (AFK65_06350).
2. (8S)-3',8-Cyclo-7,8-dihydroguanosine 5'-triphosphate => Precursor Z. (8S)-3',8-Cyclo-7,8-dihydroguanosine 5'-triphosphate + H2O <=> Precursor Z + Diphosphate (R11372, EC 4.6.1.17). Catalysed by cyclic pyranopterin monophosphate synthase: moaC (AFK65_06360).
3. Precursor Z => Molybdopterin. Precursor Z + 2 Thiocarboxy-[sulfur-carrier protein] <=> Molybdopterin + 2 Sulfur-carrier protein (R09395, EC 2.8.1.12). Catalysed by molybdopterin synthase catalytic subunit: moaE (AFK65_06370).
4. Molybdopterin => Adenylated molybdopterin. ATP + Molybdopterin <=> Diphosphate + Adenylated molybdopterin (R09726, EC 2.7.7.75). Catalysed by molybdopterin adenylyltransferase: AFK65_06355; molybdopterin adenylyltransferase: mogA (AFK65_03255).
5. Adenylated molybdopterin => Molybdoenzyme molybdenum cofactor. Adenylated molybdopterin + Molybdate <=> Molybdoenzyme molybdenum cofactor + AMP + H2O (R09735, EC 2.10.1.1). Catalysed by molybdopterin molybdotransferase: AFK65_06585.

Adenine ribonucleotide biosynthesis, IMP => ADP,ATP (module M00049, complete in this genome)
1. IMP => N6-(1,2-Dicarboxyethyl)-AMP. GTP + IMP + L-Aspartate <=> GDP + Orthophosphate + N6-(1,2-Dicarboxyethyl)-AMP (R01135, EC 6.3.4.4). Catalysed by adenylosuccinate synthase: AFK65_17195.
2. N6-(1,2-Dicarboxyethyl)-AMP => AMP. N6-(1,2-Dicarboxyethyl)-AMP <=> Fumarate + AMP (R01083, EC 4.3.2.2). Catalysed by adenylosuccinate lyase: AFK65_07900.
3. AMP => ADP. ATP + AMP <=> 2 ADP (R00127, EC 2.7.4.3). Catalysed by adenylate kinase: adk (AFK65_05285).
4. ADP => ATP. ATP + NDP <=> ADP + Nucleoside triphosphate (R00331, EC 2.7.4.6). Catalysed by nucleoside-diphosphate kinase: AFK65_14625.

Lipoic acid biosynthesis, plants and bacteria, octanoyl-ACP => dihydrolipoyl-E2/H (module M00881, complete in this genome)
1. Octanoyl-[acp] => [Lipoyl-carrier protein E2]-N6-octanoyl-L-lysine. Octanoyl-[acp] + Lipoyl-carrier protein E2 <=> [Lipoyl-carrier protein E2]-N6-octanoyl-L-lysine + Acyl-carrier protein (R12427, EC 2.3.1.181). Catalysed by lipoyl(octanoyl) transferase: AFK65_05760.
2. [Lipoyl-carrier protein E2]-N6-octanoyl-L-lysine => Enzyme N6-(dihydrolipoyl)lysine. [Lipoyl-carrier protein E2]-N6-octanoyl-L-lysine + [Fe-S] cluster scaffold protein carrying a [4Fe-4S]2+ cluster + 2 S-Adenosyl-L-methionine + 2 Reduced [2Fe-2S] ferredoxin + 8 H+ <=> Enzyme N6-(dihydrolipoyl)lysine + [Fe-S] cluster scaffold protein + 2 Hydrogen sulfide + 4 Fe2+ + 2 L-Methionine + 2 5'-Deoxyadenosine + 2 Oxidized [2Fe-2S] ferredoxin (R12423, EC 2.8.1.8). Catalysed by lipoyl synthase: AFK65_05750.
3. From the substrate of step 1: Octanoyl-[acp] => [Glycine cleavage system H]-N6-octanoyl-L-lysine. Octanoyl-[acp] + Glycine cleavage system H <=> [Glycine cleavage system H]-N6-octanoyl-L-lysine + Acyl-carrier protein (R12428, EC 2.3.1.181). Catalysed by lipoyl(octanoyl) transferase: AFK65_05760.
4. [Glycine cleavage system H]-N6-octanoyl-L-lysine => Dihydrolipoylprotein. [Glycine cleavage system H]-N6-octanoyl-L-lysine + [Fe-S] cluster scaffold protein carrying a [4Fe-4S]2+ cluster + 2 S-Adenosyl-L-methionine + 2 Reduced [2Fe-2S] ferredoxin + 8 H+ <=> Dihydrolipoylprotein + [Fe-S] cluster scaffold protein + 2 Hydrogen sulfide + 4 Fe2+ + 2 L-Methionine + 2 5'-Deoxyadenosine + 2 Oxidized [2Fe-2S] ferredoxin (R12424, EC 2.8.1.8). Catalysed by lipoyl synthase: AFK65_05750.

Glutathione biosynthesis, glutamate => glutathione (module M00118, complete in this genome)
1. L-Glutamate => gamma-L-Glutamyl-L-cysteine. ATP + L-Glutamate + L-Cysteine <=> ADP + Orthophosphate + gamma-L-Glutamyl-L-cysteine (R00894, EC 6.3.2.2). Catalysed by glutamate---cysteine ligase: AFK65_15250.
2. gamma-L-Glutamyl-L-cysteine => Glutathione. ATP + gamma-L-Glutamyl-L-cysteine + Glycine <=> ADP + Orthophosphate + Glutathione (R00497, EC 6.3.2.3). Catalysed by glutathione synthase: AFK65_16110.

C1-unit interconversion, prokaryotes (module M00140, partly present)
1. Tetrahydrofolate => 5,10-Methylenetetrahydrofolate. 5,10-Methylenetetrahydrofolate + Glycine + H2O <=> Tetrahydrofolate + L-Serine (R00945, EC 2.1.2.1). Catalysed by glycine hydroxymethyltransferase: AFK65_14760.
2. 5,10-Methylenetetrahydrofolate <=> 5,10-Methenyltetrahydrofolate. 5,10-Methylenetetrahydrofolate + NADP+ <=> 5,10-Methenyltetrahydrofolate + NADPH (R01220, EC 1.5.1.5). Catalysed by methylenetetrahydrofolate dehydrogenase (NADP+) / methenyltetrahydrofolate cyclohydrolase: AFK65_05485.
3. 5,10-Methenyltetrahydrofolate <=> 10-Formyltetrahydrofolate. 5,10-Methenyltetrahydrofolate + H2O <=> 10-Formyltetrahydrofolate + H+ (R01655, EC 3.5.4.9). Catalysed by methylenetetrahydrofolate dehydrogenase (NADP+) / methenyltetrahydrofolate cyclohydrolase: AFK65_05485.
4. 10-Formyltetrahydrofolate => Tetrahydrofolate. Reaction R00943.

Further reactions
- Cob(II)yrinate a,c diamide => Adenosyl cobyrinate a,c diamide. 2 ATP + 2 Cob(II)yrinate a,c diamide + [Reduced NADPH---hemoprotein reductase] <=> 2 Triphosphate + 2 Adenosyl cobyrinate a,c diamide + [Oxidized NADPH---hemoprotein reductase] (R12184, EC 2.5.1.17). Catalysed by cob(I)alamin adenosyltransferase: AFK65_11085.
- Coproporphyrin III => Fe-coproporphyrin III. Fe-coproporphyrin III + 2 H+ <=> Coproporphyrin III + Fe2+ (R11329, EC 4.99.1.9). Catalysed by protoporphyrin/coproporphyrin ferrochelatase: AFK65_05305.
- D-Fructose 6-phosphate => D-Mannose 6-phosphate. D-Mannose 6-phosphate <=> D-Fructose 6-phosphate (R00772, EC 5.3.1.8). Catalysed by mannose-6-phosphate isomerase: AFK65_09115, AFK65_10760.
- D-Glucose 1-phosphate => UDP-glucose. UTP + D-Glucose 1-phosphate <=> Diphosphate + UDP-glucose (R00289, EC 2.7.7.9). Catalysed by UTP--glucose-1-phosphate uridylyltransferase: AFK65_11255, AFK65_12865.
- UDP-glucose => UDP-glucuronate. UDP-glucose + H2O + 2 NAD+ <=> UDP-glucuronate + 2 NADH + 2 H+ (R00286, EC 1.1.1.22). Catalysed by UDPglucose 6-dehydrogenase: AFK65_11250.
- 8-Amino-7-(carboxyamino)nonanoate => Dethiobiotin. 8-Amino-7-(carboxyamino)nonanoate + ATP <=> Dethiobiotin + ADP + Orthophosphate (R12934, EC 6.3.3.3). Catalysed by dethiobiotin synthetase: bioD, AFK65_10480.
- Chorismate => 4-Amino-4-deoxychorismate. Chorismate + L-Glutamine <=> 4-Amino-4-deoxychorismate + L-Glutamate (R01716, EC 2.6.1.85). Catalysed by para-aminobenzoate synthetase component II: AFK65_18165; para-aminobenzoate synthetase component I: pabB (AFK65_11745).
- 4-Amino-4-deoxychorismate => 4-Aminobenzoate. 4-Amino-4-deoxychorismate <=> 4-Aminobenzoate + Pyruvate (R05553, EC 4.1.3.38). Catalysed by 4-amino-4-deoxychorismate lyase: AFK65_07740.
- Phylloquinone => Phylloquinol. Phylloquinone + NADH + H+ <=> Phylloquinol + NAD+ (R03816, EC 1.6.5.2). Catalysed by NAD(P)H dehydrogenase (quinone): AFK65_11505; NAD(P)H dehydrogenase (quinone): AFK65_07305, AFK65_11600; NAD(P)H dehydrogenase (quinone): AFK65_17065.
- Heme => Heme O. Heme + H2O + trans,trans-Farnesyl diphosphate <=> Heme O + Diphosphate (R07411, EC 2.5.1.141). Catalysed by heme o synthase: AFK65_04980.
- GTP => 7,8-Dihydroneopterin 3'-triphosphate. GTP + H2O <=> 7,8-Dihydroneopterin 3'-triphosphate + Formate (R00424, EC 3.5.4.16). Catalysed by GTP cyclohydrolase IA: folE.
- 7,8-Dihydroneopterin 3'-triphosphate => 6-Pyruvoyltetrahydropterin. 7,8-Dihydroneopterin 3'-triphosphate <=> 6-Pyruvoyltetrahydropterin + Triphosphate (R04286, EC 4.2.3.12). Catalysed by 6-pyruvoyltetrahydropterin/6-carboxytetrahydropterin synthase: AFK65_15490.
- 4-Methyl-5-(2-phosphooxyethyl)thiazole + 4-Amino-5-hydroxymethyl-2-methylpyrimidine diphosphate => Thiamin monophosphate. 4-Amino-5-hydroxymethyl-2-methylpyrimidine diphosphate + 4-Methyl-5-(2-phosphooxyethyl)thiazole <=> Diphosphate + Thiamin monophosphate (R03223, EC 2.5.1.3). Catalysed by thiamine-phosphate pyrophosphorylase: AFK65_01645.
- Menaquinone => Menaquinol. Menaquinone + H+ + NADH <=> Menaquinol + NAD+ (R02964, EC 1.6.5.2). Catalysed by NAD(P)H dehydrogenase (quinone): AFK65_11505; NAD(P)H dehydrogenase (quinone): AFK65_07305, AFK65_11600; NAD(P)H dehydrogenase (quinone): AFK65_17065.
- NAD+ => NADP+. ATP + NAD+ <=> ADP + NADP+ (R00104, EC 2.7.1.23). Catalysed by NAD+ kinase: ppnK (AFK65_15085).
- Dihydrofolate <=> Folate. Dihydrofolate + NAD+ <=> Folate + NADH + H+ (R02235, EC 1.5.1.3). Catalysed by dihydrofolate reductase: folA.
- Folate => Tetrahydrofolate. Tetrahydrofolate + 2 NAD+ <=> Folate + 2 NADH + 2 H+ (R00937, EC 1.5.1.3). Catalysed by dihydrofolate reductase: folA.
- Tetrahydrofolate <=> THF-L-glutamate. ATP + Tetrahydrofolate + L-Glutamate <=> ADP + Orthophosphate + THF-L-glutamate (R00942, EC 6.3.2.17). Catalysed by dihydrofolate synthase / folylpolyglutamate synthase: AFK65_13850.
- Folate => Tetrahydrofolate. Tetrahydrofolate + 2 NADP+ <=> Folate + 2 NADPH + 2 H+ (R00940, EC 1.5.1.3). Catalysed by dihydrofolate reductase: folA.
- Dihydrofolate <=> Folate. Dihydrofolate + NADP+ <=> Folate + NADPH + H+ (R02236, EC 1.5.1.3). Catalysed by dihydrofolate reductase: folA.
- UDP-glucuronate <=> UDP-D-galacturonate (R01385, EC 5.1.3.6). Catalysed by UDP-glucuronate 4-epimerase: AFK65_11245.
- 4-Amino-5-hydroxymethyl-2-methylpyrimidine => 4-Amino-2-methyl-5-(phosphooxymethyl)pyrimidine. ATP + 4-Amino-5-hydroxymethyl-2-methylpyrimidine <=> ADP + 4-Amino-2-methyl-5-(phosphooxymethyl)pyrimidine (R03471, EC 2.7.1.49). Catalysed by hydroxymethylpyrimidine/phosphomethylpyrimidine kinase: AFK65_13060.
- 5-(2-Hydroxyethyl)-4-methylthiazole => 4-Methyl-5-(2-phosphooxyethyl)thiazole. ATP + 5-(2-Hydroxyethyl)-4-methylthiazole <=> ADP + 4-Methyl-5-(2-phosphooxyethyl)thiazole (R04448, EC 2.7.1.50). Catalysed by hydroxyethylthiazole kinase: AFK65_13065.
- Enzyme N6-(dihydrolipoyl)lysine <=> Enzyme N6-(lipoyl)lysine. Enzyme N6-(dihydrolipoyl)lysine + NAD+ <=> Enzyme N6-(lipoyl)lysine + NADH + H+ (R07618, EC 1.8.1.4). Catalysed by dihydrolipoyl dehydrogenase: AFK65_03720.
- Pyridoxal <=> Pyridoxal phosphate. ATP + Pyridoxal <=> ADP + Pyridoxal phosphate (R00174, EC 2.7.1.35). Catalysed by pyridoxine kinase: AFK65_09020.
- L-Methionine => S-Adenosyl-L-methionine. Orthophosphate + Diphosphate + S-Adenosyl-L-methionine <=> ATP + L-Methionine + H2O (R00177, EC 2.5.1.6). Catalysed by S-adenosylmethionine synthetase: AFK65_16085.
- Nicotinamide => Nicotinate. Nicotinamide + H2O <=> Nicotinate + Ammonia (R01268, EC 3.5.1.19). Catalysed by nicotinamidase/pyrazinamidase: AFK65_08205.
- Nicotinate => Nicotinate D-ribonucleotide. Nicotinate D-ribonucleotide + Diphosphate + ADP + Orthophosphate <=> Nicotinate + 5-Phospho-alpha-D-ribose 1-diphosphate + ATP + H2O + H+ (R01724, EC 6.3.4.21). Catalysed by nicotinate phosphoribosyltransferase: AFK65_07110.
- Cob(I)alamin => Cobamide coenzyme. ATP + Cob(I)alamin <=> Triphosphate + Cobamide coenzyme (R01492, EC 2.5.1.17). Catalysed by cob(I)alamin adenosyltransferase: AFK65_11085.
- Pyridoxine <=> Pyridoxine phosphate. ATP + Pyridoxine <=> ADP + Pyridoxine phosphate (R01909, EC 2.7.1.35). Catalysed by pyridoxine kinase: AFK65_09020.
- L-Cysteine => [Enzyme]-S-sulfanylcysteine. [Enzyme]-cysteine + L-Cysteine <=> [Enzyme]-S-sulfanylcysteine + L-Alanine (R07460, EC 2.8.1.7). Catalysed by cysteine desulfurase: AFK65_14710.
- Octanoic acid => [Lipoyl-carrier protein E2]-N6-octanoyl-L-lysine. ATP + Octanoic acid + Lipoyl-carrier protein E2 <=> [Lipoyl-carrier protein E2]-N6-octanoyl-L-lysine + AMP + Diphosphate (R12429, EC 6.3.1.20). Catalysed by lipoate---protein ligase: lplA (AFK65_03085).
- 7,8-Dihydrobiopterin => Tetrahydrobiopterin. Tetrahydrobiopterin + NADP+ <=> 7,8-Dihydrobiopterin + NADPH + H+ (R11765, EC 1.5.1.3). Catalysed by dihydrofolate reductase: folA.
- THF-polyglutamate <=> THF-polyglutamate. ATP + THF-polyglutamate(n) + L-Glutamate <=> ADP + Orthophosphate + THF-polyglutamate(n+1) (R04241, EC 6.3.2.17). Catalysed by dihydrofolate synthase / folylpolyglutamate synthase: AFK65_13850.

Modules complete in this genome
- Riboflavin biosynthesis, plants and bacteria, GTP => riboflavin/FMN/FAD (M00125)
- Tetrahydrofolate biosynthesis, GTP => THF (M00126)
- Thiamine biosynthesis, prokaryotes, AIR (+ DXP/tyrosine) => TMP/TPP (M00127)
- Adenine ribonucleotide biosynthesis, IMP => ADP,ATP (M00049)
- De novo pyrimidine biosynthesis, glutamine (+ PRPP) => UMP (M00051)
- Pyrimidine ribonucleotide biosynthesis, UMP => UDP/UTP,CDP/CTP (M00052)
- NAD biosynthesis, aspartate => quinolinate => NAD (M00115)
- Menaquinone biosynthesis, chorismate (+ polyprenyl-PP) => menaquinol (M00116)
- Ubiquinone biosynthesis, prokaryotes, chorismate (+ polyprenyl-PP) => ubiquinol (M00117)
- Glutathione biosynthesis, glutamate => glutathione (M00118)
- Pantothenate biosynthesis, valine/L-aspartate => pantothenate (M00119)
- Coenzyme A biosynthesis, pantothenate => CoA (M00120)
- Heme biosynthesis, plants and bacteria, glutamate => heme (M00121)
- Biotin biosynthesis, pimeloyl-ACP/CoA => biotin (M00123)
- Pyridoxal phosphate biosynthesis, erythrose-4P => pyridoxal-P (M00124)
- Pimeloyl-ACP biosynthesis, BioC-BioH pathway, malonyl-ACP => pimeloyl-ACP (M00572)
- Siroheme biosynthesis, glutamyl-tRNA => siroheme (M00846)
- Lipoic acid biosynthesis, plants and bacteria, octanoyl-ACP => dihydrolipoyl-E2/H (M00881)
- Molybdenum cofactor biosynthesis, GTP => molybdenum cofactor (M00880)
